One subsystem of AGORA2 Lachnoclostridium nov ERR1203968, a genome-scale metabolic model of Lachnoclostridium nov ERR1203968, version 2.01: 4 reactions and 3 genes.
Reactions are grouped by the subsystem they have in other AGORA2 strains.

1. Dimethylallyltranstransferase, EC 2.5.1.1
   Dimethylallyl diphosphate + Isopentenyl diphosphate → Geranyl diphosphate + Diphosphate  (cytoplasm)
   Genes: unknown genes and ERR1203968.contigs.RAST.CDS.1530

2. Geranyltranstransferase, EC 2.5.1.10
   Geranyl diphosphate + Isopentenyl diphosphate → Farnesyl diphosphate + Diphosphate  (cytoplasm)
   Genes: ERR1203968.contigs.RAST.CDS.1530 and unknown genes

3. Farnesyltranstransferase, EC 2.5.1.29
   Farnesyl diphosphate + Isopentenyl diphosphate → 2-trans,6-trans,10-trans-geranylgeranyl diphosphate(3-) + Diphosphate  (cytoplasm)
   Genes: ERR1203968.contigs.RAST.CDS.1572

4. Farnesyltranstransferase (Trans, Trans, Cis-Geranylgeranyl Diphosphate-Generating), EC 2.5.1.-
   Farnesyl diphosphate + Isopentenyl diphosphate → Diphosphate + trans,trans,cis-Geranylgeranyl diphosphate  (cytoplasm)
   Genes: ERR1203968.contigs.RAST.CDS.727

Subsystem: Cholesterol metabolism